AGORA2 Escherichia coli KTE113: Peptide metabolism
Organism: Escherichia coli KTE113
18 reactions and 10 genes.

- L-alanyl-L-aspartate + H2O <=> L-alanine + L-aspartate in the cytosol. Hydrolysis of L-alanyl-L-aspartate (EC 3.4.11.23), encoded by (WP_001018194.1 or WIE_RS21080) or WIE_RS22680 or WIE_RS10050 or WIE_RS16840 or WIE_RS20635 or WIE_RS17580 or (WIE_RS09225 or WP_000133524.1) or (WIE_RS22290 or WIE_RS17580).
- L-alanyl-L-glutamine + H2O <=> L-alanine + L-glutamine in the cytosol. Hydrolysis of L-alanyl-L-glutamine (EC 3.4.11.23), encoded by (WP_001018194.1 or WIE_RS21080) or WIE_RS22680 or WIE_RS10050 or WIE_RS16840 or WIE_RS20635 or WIE_RS17580 or (WIE_RS09225 or WP_000133524.1) or (WIE_RS17580 or WIE_RS22290).
- L-alanyl-L-glutamate + H2O <=> L-alanine + L-glutamate in the cytosol. Hydrolysis of L-alanyl-L-glutamate (EC 3.4.11.23), encoded by (WP_001018194.1 or WIE_RS21080) or WIE_RS22680 or WIE_RS10050 or WIE_RS16840 or WIE_RS20635 or WIE_RS17580 or (WP_000133524.1 or WIE_RS09225) or (WIE_RS17580 or WIE_RS22290).
- L-alanylglycine + H2O <=> L-alanine + Glycine in the cytosol. Hydrolysis of L-alanylglycine (EC 3.4.11.23), encoded by (WP_001018194.1 or WIE_RS21080) or WIE_RS22680 or WIE_RS10050 or WIE_RS16840 or WIE_RS20635 or WIE_RS17580 or (WP_000133524.1 or WIE_RS09225) or (WIE_RS17580 or WIE_RS22290).
- L-alanyl-L-histidine + H2O <=> L-alanine + L-histidine in the cytosol. Hydrolysis of L-alanyl-L-histidine (EC 3.4.11.23), encoded by (WIE_RS21080 or WP_001018194.1) or WIE_RS22680 or WIE_RS10050 or WIE_RS16840 or WIE_RS20635 or WIE_RS17580 or (WP_000133524.1 or WIE_RS09225) or (WIE_RS22290 or WIE_RS17580).
- L-alanyl-L-leucine + H2O <=> L-alanine + L-leucine in the cytosol. Hydrolysis of L-alanyl-L-leucine (EC 3.4.11.23), encoded by (WIE_RS21080 or WP_001018194.1) or WIE_RS22680 or WIE_RS10050 or WIE_RS16840 or WIE_RS20635 or WIE_RS17580 or (WP_000133524.1 or WIE_RS09225) or (WIE_RS17580 or WIE_RS22290).
- L-alanyl-L-threonine + H2O <=> L-alanine + L-threonine in the cytosol. Hydrolysis of L-alanyl-L-threonine (EC 3.4.11.23), encoded by (WIE_RS21080 or WP_001018194.1) or WIE_RS22680 or WIE_RS10050 or WIE_RS16840 or WIE_RS20635 or WIE_RS17580 or (WIE_RS09225 or WP_000133524.1) or (WIE_RS22290 or WIE_RS17580).
- H2O + L-methionyl-L-alanine <=> L-alanine + L-methionine in the cytosol. Hydrolysis of L-methionyl-L-alanine (EC 3.4.11.23), encoded by (WIE_RS21080 or WP_001018194.1) or WIE_RS22680 or WIE_RS10050 or WIE_RS16840 or WIE_RS20635 or WIE_RS17580 or (WP_000133524.1 or WIE_RS09225) or (WIE_RS22290 or WIE_RS17580).
- Glycyl-L-methionine + H2O <=> Glycine + L-methionine in the cytosol. Hydrolysis of Glycyl-L-methionine (EC 3.4.11.23), encoded by (WIE_RS21080 or WP_001018194.1) or WIE_RS22680 or WIE_RS10050 or WIE_RS16840 or WIE_RS20635 or WIE_RS17580 or (WIE_RS09225 or WP_000133524.1) or (WIE_RS17580 or WIE_RS22290).
- Glycyl-L-asparagine + H2O <=> L-asparagine + Glycine in the cytosol. Hydrolysis of Glycyl-L-asparagine (EC 3.4.11.23), encoded by (WIE_RS21080 or WP_001018194.1) or WIE_RS22680 or WIE_RS10050 or WIE_RS16840 or WIE_RS20635 or WIE_RS17580 or (WP_000133524.1 or WIE_RS09225) or (WIE_RS22290 or WIE_RS17580).
- Glycyl-L-aspartate + H2O <=> L-aspartate + Glycine in the cytosol. Hydrolysis of Glycyl-L-aspartate (EC 3.4.11.23), encoded by (WIE_RS21080 or WP_001018194.1) or WIE_RS22680 or WIE_RS10050 or WIE_RS16840 or WIE_RS20635 or WIE_RS17580 or (WIE_RS09225 or WP_000133524.1) or (WIE_RS22290 or WIE_RS17580).
- Glycyl-L-glutamine + H2O <=> L-glutamine + Glycine in the cytosol. Hydrolysis of Glycyl-L-glutamine (EC 3.4.11.23), encoded by (WP_001018194.1 or WIE_RS21080) or WIE_RS22680 or WIE_RS10050 or WIE_RS16840 or WIE_RS20635 or WIE_RS17580 or (WP_000133524.1 or WIE_RS09225) or (WIE_RS17580 or WIE_RS22290).
- Glycyl-L-glutamate + H2O <=> L-glutamate + Glycine in the cytosol. Hydrolysis of Glycyl-L-glutamate (EC 3.4.11.23), encoded by (WP_001018194.1 or WIE_RS21080) or WIE_RS22680 or WIE_RS10050 or WIE_RS16840 or WIE_RS20635 or WIE_RS17580 or (WIE_RS09225 or WP_000133524.1) or (WIE_RS17580 or WIE_RS22290).
- Glycylleucine + H2O <=> Glycine + L-leucine in the cytosol. Hydrolysis of Glycylleucine (EC 3.4.11.2), encoded by (WP_001018194.1 or WIE_RS21080) or WIE_RS22680 or WIE_RS10050 or WIE_RS16840 or WIE_RS20635 or WIE_RS17580 or (WIE_RS09225 or WP_000133524.1) or (WIE_RS22290 or WIE_RS17580).
- Glycylphenylalanine + H2O <=> Glycine + L-phenylalanine in the cytosol. Hydrolysis of Glycylphenylalanine (EC 3.4.11.2), encoded by (WIE_RS21080 or WP_001018194.1) or WIE_RS22680 or WIE_RS10050 or WIE_RS16840 or WIE_RS20635 or WIE_RS17580 or (WIE_RS09225 or WP_000133524.1) or (WIE_RS17580 or WIE_RS22290).
- Glycylproline + H2O <=> Glycine + L-proline in the cytosol. Hydrolysis of Prolylglycine (EC 3.4.13.18), encoded by (WIE_RS21080 or WP_001018194.1) or WIE_RS22680 or WIE_RS10050 or WIE_RS16840 or WIE_RS20635 or WIE_RS17580 or (WIE_RS09225 or WP_000133524.1) or (WIE_RS22290 or WIE_RS17580).
- Glycyl-L-tyrosine + H2O <=> Glycine + L-tyrosine in the cytosol. Hydrolysis of Glycyl-L-tyrosine (EC 3.4.11.23), encoded by (WIE_RS21080 or WP_001018194.1) or WIE_RS22680 or WIE_RS10050 or WIE_RS16840 or WIE_RS20635 or WIE_RS17580 or (WP_000133524.1 or WIE_RS09225) or (WIE_RS22290 or WIE_RS17580).
- Gly-Cys + H2O => L-cysteine + Glycine in the cytosol. Gly-Cys aminopeptidase, encoded by (WP_001018194.1 or WIE_RS21080) or WIE_RS22680 or WIE_RS10050 or WIE_RS16840 or WIE_RS20635 or WIE_RS17580 or (WP_000133524.1 or WIE_RS09225) or (WIE_RS17580 or WIE_RS22290).

Genes: WP_001018194.1, WIE_RS21080, WIE_RS22680, WIE_RS10050, WIE_RS16840, WIE_RS20635, WIE_RS17580, WIE_RS09225, WP_000133524.1, WIE_RS22290